AGORA2 Porphyromonadaceae nov ERR2221374: Inositol phosphate metabolism
Organism: Porphyromonadaceae nov ERR2221374
3 reactions and 1 gene.
Reactions are grouped by the subsystem they have in other AGORA2 strains.

- H2O + 1D-myo-inositol 1-phosphate(2-) => myo-inositol + phosphate in the cytoplasm. Myo-Inositol 1-Phosphatase (EC 3.1.3.25), encoded by ERR2221374.contigs.RAST.CDS.2792.
- H2O + 1D-myo-inositol 3-phosphate(2-) => myo-inositol + phosphate in the cytoplasm. Myo-Inositol 3-Phosphatase (EC 3.1.3.25), encoded by ERR2221374.contigs.RAST.CDS.2792.
- H2O + 1D-myo-inositol 4-phosphate(2-) => myo-inositol + phosphate in the cytoplasm. Myo-Inositol 4-Phosphatase (EC 3.1.3.25), encoded by ERR2221374.contigs.RAST.CDS.2792.